A KEGG organism pathway
Organism: Clostridium felsineum DSM 793 (Prokaryotes > Bacteria > Clostridia > Clostridium)
Projected from a reference pathway through KEGG orthologs, so not all of it need apply to this organism.

[Reactions]
* L-Prolyl-[pcp] => Pyrrole-2-carbonyl-[pcp]. L-Prolyl-[pcp] + 2 Electron-transferring flavoprotein <=> Pyrrole-2-carbonyl-[pcp] + 2 Reduced electron-transferring flavoprotein (R06747, EC 1.3.8.14). Catalysed by L-prolyl-PCP dehydrogenase: acdA (CLAUR_012590), pigA (CLAUR_032520).
* Malonyl-CoA => Dodecanoyl-[acyl-carrier protein]. Malonyl-CoA + Acetyl-CoA <=> Dodecanoyl-[acyl-carrier protein] (R11671). Catalysed by 3-oxoacyl-[acyl-carrier protein] reductase: fabG_1 (CLAUR_016920), fabG_2 (CLAUR_030320), fabG_3 (CLAUR_031380), fabG_4 (CLAUR_036450), fabG_5 (CLAUR_038380), fabG_6 (CLAUR_038390), fabG_7 (CLAUR_042720); [acyl-carrier-protein] S-malonyltransferase: CLAUR_001850, fenF_1 (CLAUR_003010), fenF_2 (CLAUR_012540), CLAUR_012630, fabD_1 (CLAUR_016930), fabD_2 (CLAUR_030310).

Name of this pathway: Prodigiosin biosynthesis - Clostridium felsineum DSM 793
KEGG pathway caun00333
Class: Metabolism > Biosynthesis of other secondary metabolites
